# Terpenoid backbone biosynthesis - Staphylococcus aureus subsp. aureus 11819-97 (CA-MRSA)
KEGG pathway suz00900
Organism: Staphylococcus aureus subsp. aureus 11819-97 (CA-MRSA) (Prokaryotes > Bacteria > Bacilli > Staphylococcus)
Genes are placed on KEGG's reference pathway by orthology. The organism may not use every step.
Class: Metabolism > Metabolism of terpenoids and polyketides

C10-C20 isoprenoid biosynthesis, bacteria (module M00364, complete in this genome)
(1) Dimethylallyl diphosphate + Isopentenyl diphosphate => Geranyl diphosphate. Dimethylallyl diphosphate + Isopentenyl diphosphate <=> Diphosphate + Geranyl diphosphate (R01658, EC 2.5.1.1). Catalysed by geranylgeranyl diphosphate synthase, type II: ispA (MS7_1539).
(2) Geranyl diphosphate + Isopentenyl diphosphate => trans,trans-Farnesyl diphosphate. Geranyl diphosphate + Isopentenyl diphosphate <=> Diphosphate + trans,trans-Farnesyl diphosphate (R02003, EC 2.5.1.10). Catalysed by geranylgeranyl diphosphate synthase, type II: ispA.
(3) trans,trans-Farnesyl diphosphate + Isopentenyl diphosphate => Geranylgeranyl diphosphate. trans,trans-Farnesyl diphosphate + Isopentenyl diphosphate <=> Diphosphate + Geranylgeranyl diphosphate (R02061, EC 2.5.1.29). Catalysed by geranylgeranyl diphosphate synthase, type II: ispA.

C5 isoprenoid biosynthesis, mevalonate pathway (module M00095, partly present)
(1) Acetyl-CoA <=> Acetoacetyl-CoA. 2 Acetyl-CoA <=> CoA + Acetoacetyl-CoA (R00238, EC 2.3.1.9). Catalysed by acetyl-CoA C-acetyltransferase: thlA (MS7_0344), MS7_0565.
(2) Acetoacetyl-CoA + Acetyl-CoA => (S)-3-Hydroxy-3-methylglutaryl-CoA. (S)-3-Hydroxy-3-methylglutaryl-CoA + CoA <=> Acetyl-CoA + H2O + Acetoacetyl-CoA (R01978, EC 2.3.3.10). Catalysed by hydroxymethylglutaryl-CoA synthase: MS7_2551.
(3) (S)-3-Hydroxy-3-methylglutaryl-CoA => (R)-Mevalonate. Reaction R02082. No gene is listed for this step.
(4) (R)-Mevalonate => (R)-5-Phosphomevalonate. ATP + (R)-Mevalonate <=> ADP + (R)-5-Phosphomevalonate (R02245, EC 2.7.1.36). Catalysed by mevalonate kinase: mvk (MS7_0579).
(5) (R)-5-Phosphomevalonate => (R)-5-Diphosphomevalonate. ATP + (R)-5-Phosphomevalonate <=> ADP + (R)-5-Diphosphomevalonate (R03245, EC 2.7.4.2). Catalysed by phosphomevalonate kinase: MS7_0581.
(6) (R)-5-Diphosphomevalonate => Isopentenyl diphosphate. ATP + (R)-5-Diphosphomevalonate <=> ADP + Orthophosphate + Isopentenyl diphosphate + CO2 (R01121, EC 4.1.1.33). Catalysed by diphosphomevalonate decarboxylase: mvaD (MS7_0580).
(7) Isopentenyl diphosphate <=> Dimethylallyl diphosphate (R01123, EC 5.3.3.2). Catalysed by isopentenyl-diphosphate Delta-isomerase: fni (MS7_2364).

Further reactions
* (S)-3-Hydroxy-3-methylglutaryl-CoA <=> (R)-Mevalonate. (R)-Mevalonate + CoA + 2 NAD+ <=> (S)-3-Hydroxy-3-methylglutaryl-CoA + 2 NADH + 2 H+ (R02081, EC 1.1.1.88). Catalysed by hydroxymethylglutaryl-CoA reductase: MS7_2550.
* 4-(Cytidine 5'-diphospho)-2-C-methyl-D-erythritol => 2-Phospho-4-(cytidine 5'-diphospho)-2-C-methyl-D-erythritol. 4-(Cytidine 5'-diphospho)-2-C-methyl-D-erythritol + ATP <=> 2-Phospho-4-(cytidine 5'-diphospho)-2-C-methyl-D-erythritol + ADP (R05634, EC 2.7.1.148). Catalysed by 4-diphosphocytidyl-2-C-methyl-D-erythritol kinase: ispE (MS7_0472).
* trans,trans-Farnesyl diphosphate => di-trans,poly-cis-Undecaprenyl diphosphate. trans,trans-Farnesyl diphosphate + 8 Isopentenyl diphosphate <=> di-trans,poly-cis-Undecaprenyl diphosphate + 8 Diphosphate (R06447, EC 2.5.1.31). Catalysed by undecaprenyl diphosphate synthase: uppS (MS7_1218).
* trans,trans-Farnesyl diphosphate => all-trans-Heptaprenyl diphosphate. trans,trans-Farnesyl diphosphate + 4 Isopentenyl diphosphate <=> all-trans-Heptaprenyl diphosphate + 4 Diphosphate (R09247, EC 2.5.1.30). Catalysed by heptaprenyl diphosphate synthase component 1: MS7_1426; heptaprenyl diphosphate synthase component 2: hepT (MS7_1424).

Modules complete in this genome
* C10-C20 isoprenoid biosynthesis, bacteria (M00364)
